Roseburia hominis A2-183 (liaochen1988/DFdynamics): Transport, extracellular
Organism: Roseburia hominis
89 reactions and 53 genes.
The model file names no subsystems; reactions are grouped by the subsystem or pathway that their identifiers have in BiGG, VMH, KEGG or MetaCyc, so a group may be only a fragment of its pathway.

- 1,2-Diacyl-sn-glycerol (dioctadecanoyl, n-C18:0) [extracellular] → 1,2-Diacyl-sn-glycerol (dioctadecanoyl, n-C18:0) [cytoplasm]. 1,2 diacylglycerol transport (extracellular to cytoplasm, n-C18:0), no gene assigned.
- meso-2,6-Diaminoheptanedioate [extracellular] + H+ [extracellular] ⇌ meso-2,6-Diaminoheptanedioate [cytoplasm] + H+ [cytoplasm]. meso-2,6-Diaminoheptanedioate transport via proton symport, reversible, no gene assigned.
- acetaldehyde [extracellular] ⇌ acetaldehyde [cytoplasm]. Acetaldehyde Reversible Transport, no gene assigned.
- acetate [extracellular] + H+ [extracellular] ⇌ acetate [cytoplasm] + H+ [cytoplasm]. Acetate Reversible Transport via Proton Symport, no gene assigned.
- L-alanyl-L-aspartate [extracellular] + ATP [cytoplasm] + H2O [cytoplasm] → ADP [cytoplasm] + L-alanyl-L-aspartate [cytoplasm] + H+ [cytoplasm] + phosphate [cytoplasm]. L-alanyl-L-aspartate transport via ABC system, encoded by g.26995.CDS.2848 or g.26995.CDS.611 or g.26995.CDS.393 or g.26995.CDS.271 or g.26995.CDS.936 or g.26995.CDS.21 or g.26995.CDS.378 or g.26995.CDS.642 or g.26995.CDS.292.
- L-alanyl-L-glutamine [extracellular] + ATP [cytoplasm] + H2O [cytoplasm] → ADP [cytoplasm] + L-alanyl-L-glutamine [cytoplasm] + H+ [cytoplasm] + phosphate [cytoplasm]. L-alanyl-L-glutamine transport via ABC system, encoded by g.26995.CDS.2848 or g.26995.CDS.611 or g.26995.CDS.393 or g.26995.CDS.271 or g.26995.CDS.936 or g.26995.CDS.21 or g.26995.CDS.378 or g.26995.CDS.642 or g.26995.CDS.292.
- L-alanyl-L-glutamate [extracellular] + ATP [cytoplasm] + H2O [cytoplasm] → ADP [cytoplasm] + L-alanyl-L-glutamate [cytoplasm] + H+ [cytoplasm] + phosphate [cytoplasm]. L-alanyl-L-glutamate transport via ABC system, encoded by g.26995.CDS.2848 or g.26995.CDS.611 or g.26995.CDS.393 or g.26995.CDS.271 or g.26995.CDS.936 or g.26995.CDS.21 or g.26995.CDS.378 or g.26995.CDS.642 or g.26995.CDS.292.
- L-alanylglycine [extracellular] + ATP [cytoplasm] + H2O [cytoplasm] → ADP [cytoplasm] + L-alanylglycine [cytoplasm] + H+ [cytoplasm] + phosphate [cytoplasm]. L-alanylglycine transport via ABC system, encoded by g.26995.CDS.2848 or g.26995.CDS.611 or g.26995.CDS.393 or g.26995.CDS.271 or g.26995.CDS.936 or g.26995.CDS.21 or g.26995.CDS.378 or g.26995.CDS.642 or g.26995.CDS.292.
- L-alanyl-L-histidine [extracellular] + ATP [cytoplasm] + H2O [cytoplasm] → ADP [cytoplasm] + L-alanyl-L-histidine [cytoplasm] + H+ [cytoplasm] + phosphate [cytoplasm]. L-alanyl-L-histidine transport via ABC system, encoded by g.26995.CDS.2848 or g.26995.CDS.611 or g.26995.CDS.393 or g.26995.CDS.271 or g.26995.CDS.936 or g.26995.CDS.21 or g.26995.CDS.378 or g.26995.CDS.642 or g.26995.CDS.292.
- L-alanyl-L-leucine [extracellular] + ATP [cytoplasm] + H2O [cytoplasm] → ADP [cytoplasm] + L-alanyl-L-leucine [cytoplasm] + H+ [cytoplasm] + phosphate [cytoplasm]. L-alanyl-L-leucine transport via ABC system, encoded by g.26995.CDS.2848 or g.26995.CDS.611 or g.26995.CDS.393 or g.26995.CDS.271 or g.26995.CDS.936 or g.26995.CDS.21 or g.26995.CDS.378 or g.26995.CDS.642 or g.26995.CDS.292.
- L-alanyl-L-threonine [extracellular] + ATP [cytoplasm] + H2O [cytoplasm] → ADP [cytoplasm] + L-alanyl-L-threonine [cytoplasm] + H+ [cytoplasm] + phosphate [cytoplasm]. L-alanyl-L-threonine transport via ABC system, encoded by g.26995.CDS.2848 or g.26995.CDS.611 or g.26995.CDS.393 or g.26995.CDS.271 or g.26995.CDS.936 or g.26995.CDS.21 or g.26995.CDS.378 or g.26995.CDS.642 or g.26995.CDS.292.
- L-alanine [extracellular] + H+ [extracellular] ⇌ L-alanine [cytoplasm] + H+ [cytoplasm]. L-Alanine Reversible Transport via Proton Symport, no gene assigned.
- ATP [cytoplasm] + Biotin [extracellular] + H2O [cytoplasm] → ADP [cytoplasm] + Biotin [cytoplasm] + H+ [cytoplasm] + phosphate [cytoplasm]. Biotin transport via ABC system, encoded by g.26995.CDS.1994.
- butyrate [extracellular] + H+ [extracellular] ⇌ butyrate [cytoplasm] + H+ [cytoplasm]. Butyrate Transport via Proton Symport, Reversible, no gene assigned.
- calcium(2+) [extracellular] + H+ [cytoplasm] → calcium(2+) [cytoplasm] + H+ [extracellular]. Calcium transport via proton antiport, irreversible, no gene assigned.
- ATP [cytoplasm] + Cob(I)alamin [extracellular] + H2O [cytoplasm] → ADP [cytoplasm] + Cob(I)alamin [cytoplasm] + H+ [cytoplasm] + phosphate [cytoplasm]. Cob(1)alamin transport via ABC system (EC 3.6.3.33), encoded by unknown gene and g.26995.CDS.1522 and (g.26995.CDS.1676 or g.26995.CDS.778) and g.26995.CDS.1599.
- ATP [cytoplasm] + L-cysteinylglycine [extracellular] + H2O [cytoplasm] → ADP [cytoplasm] + L-cysteinylglycine [cytoplasm] + H+ [cytoplasm] + phosphate [cytoplasm]. L-cysteinylglycine transport via ABC system, encoded by g.26995.CDS.2848 or g.26995.CDS.611 or g.26995.CDS.393 or g.26995.CDS.271 or g.26995.CDS.936 or g.26995.CDS.21 or g.26995.CDS.378 or g.26995.CDS.642 or g.26995.CDS.292.
- CO2 [extracellular] ⇌ CO2 [cytoplasm]. CO2 Transporter via Diffusion, no gene assigned.
- L-cysteine [extracellular] + H+ [extracellular] ⇌ L-cysteine [cytoplasm] + H+ [cytoplasm]. L-cysteine reversible transport via proton symport, no gene assigned.
- ATP [cytoplasm] + 2-deoxy-D-ribose [extracellular] + H2O [cytoplasm] → ADP [cytoplasm] + 2-deoxy-D-ribose [cytoplasm] + H+ [cytoplasm] + phosphate [cytoplasm]. Deoxyribose transport via ABC system, encoded by unknown genes and (g.26995.CDS.276 or g.26995.CDS.544) and unknown gene.
- H+ [extracellular] + (R)-lactate [extracellular] ⇌ H+ [cytoplasm] + (R)-lactate [cytoplasm]. D-Lactate Transport via Proton Symport, no gene assigned.
- etha [extracellular] + H+ [extracellular] → Ethanolamine [cytoplasm] + H+ [cytoplasm]. Ethanolamine transport in via proton symport, no gene assigned.
- ethanol [extracellular] ⇌ ethanol [cytoplasm]. Ethanol Reversible Transport, no gene assigned.
- Formate [extracellular] + H+ [extracellular] ⇌ Formate [cytoplasm] + H+ [cytoplasm]. formate transport in via proton symport, no gene assigned.
- D-Fructose [extracellular] + H+ [extracellular] ⇌ D-Fructose [cytoplasm] + H+ [cytoplasm]. D-fructose transport in via proton symport reversible, no gene assigned.
- L-glutamine [extracellular] + H+ [extracellular] ⇌ L-glutamine [cytoplasm] + H+ [cytoplasm]. L-glutamine reversible transport via proton symport, no gene assigned.
- ATP [cytoplasm] + Glycyl-L-asparagine [extracellular] + H2O [cytoplasm] → ADP [cytoplasm] + Glycyl-L-asparagine [cytoplasm] + H+ [cytoplasm] + phosphate [cytoplasm]. Glycyl-L-asparagine transport via ABC system, encoded by g.26995.CDS.2848 or g.26995.CDS.611 or g.26995.CDS.393 or g.26995.CDS.271 or g.26995.CDS.936 or g.26995.CDS.21 or g.26995.CDS.378 or g.26995.CDS.642 or g.26995.CDS.292.
- ATP [cytoplasm] + Glycyl-L-aspartate [extracellular] + H2O [cytoplasm] → ADP [cytoplasm] + Glycyl-L-aspartate [cytoplasm] + H+ [cytoplasm] + phosphate [cytoplasm]. Glycyl-L-aspartate transport via ABC system, encoded by g.26995.CDS.2848 or g.26995.CDS.611 or g.26995.CDS.393 or g.26995.CDS.271 or g.26995.CDS.936 or g.26995.CDS.21 or g.26995.CDS.378 or g.26995.CDS.642 or g.26995.CDS.292.
- Glycerol [cytoplasm] ⇌ Glycerol [extracellular]. Glycerol Transport via Channel, encoded by g.26995.CDS.470.
- ATP [cytoplasm] + Glycyl-L-glutamine [extracellular] + H2O [cytoplasm] → ADP [cytoplasm] + Glycyl-L-glutamine [cytoplasm] + H+ [cytoplasm] + phosphate [cytoplasm]. Glycyl-L-glutamine transport via ABC system, encoded by g.26995.CDS.2848 or g.26995.CDS.611 or g.26995.CDS.393 or g.26995.CDS.271 or g.26995.CDS.936 or g.26995.CDS.21 or g.26995.CDS.378 or g.26995.CDS.642 or g.26995.CDS.292.
- ATP [cytoplasm] + Glycyl-L-glutamate [extracellular] + H2O [cytoplasm] → ADP [cytoplasm] + Glycyl-L-glutamate [cytoplasm] + H+ [cytoplasm] + phosphate [cytoplasm]. Glycyl-L-glutamate transport via ABC system, encoded by g.26995.CDS.2848 or g.26995.CDS.611 or g.26995.CDS.393 or g.26995.CDS.271 or g.26995.CDS.936 or g.26995.CDS.21 or g.26995.CDS.378 or g.26995.CDS.642 or g.26995.CDS.292.
- Glycylleucine [extracellular] + H+ [extracellular] → Glycylleucine [cytoplasm] + H+ [cytoplasm]. Transport of Glycylleucine by the Apical Pept1 Amino Acid Transporters, encoded by g.26995.CDS.2848 or g.26995.CDS.611 or g.26995.CDS.393 or g.26995.CDS.271 or g.26995.CDS.936 or g.26995.CDS.21 or g.26995.CDS.378 or g.26995.CDS.642 or g.26995.CDS.292.
- Glycylleucine + H2O ⇌ Glycine + L-leucine in the cytoplasm. Hydrolysis of Glycylleucine (EC 3.4.11.2), encoded by g.26995.CDS.1856 or g.26995.CDS.2986 or g.26995.CDS.2729.
- Glycylproline + H2O ⇌ Glycine + L-proline in the cytoplasm. Hydrolysis of Prolylglycine (EC 3.4.13.18), encoded by g.26995.CDS.1856 or g.26995.CDS.2986 or g.26995.CDS.2729.
- Glycine [extracellular] + H+ [extracellular] ⇌ Glycine [cytoplasm] + H+ [cytoplasm]. Glycine Reversible Transport via Proton Symport, no gene assigned.
- H+ [extracellular] + L-proline [extracellular] ⇌ H+ [cytoplasm] + L-proline [cytoplasm]. L-Proline Reversible Transport via Proton Symport, no gene assigned.
- ATP [cytoplasm] + Glycyl-L-methionine [extracellular] + H2O [cytoplasm] → ADP [cytoplasm] + Glycyl-L-methionine [cytoplasm] + H+ [cytoplasm] + phosphate [cytoplasm]. Glycyl-L-methionine transport via ABC system, encoded by g.26995.CDS.2848 or g.26995.CDS.611 or g.26995.CDS.393 or g.26995.CDS.271 or g.26995.CDS.936 or g.26995.CDS.21 or g.26995.CDS.378 or g.26995.CDS.642 or g.26995.CDS.292.
- ATP [cytoplasm] + Glycylphenylalanine [extracellular] + H2O [cytoplasm] → ADP [cytoplasm] + Glycylphenylalanine [cytoplasm] + H+ [cytoplasm] + phosphate [cytoplasm]. Glycyl-L-phenylalanine transport via ABC system, encoded by g.26995.CDS.2848 or g.26995.CDS.611 or g.26995.CDS.393 or g.26995.CDS.271 or g.26995.CDS.936 or g.26995.CDS.21 or g.26995.CDS.378 or g.26995.CDS.642 or g.26995.CDS.292.
- ATP [cytoplasm] + Glycylproline [extracellular] + H2O [cytoplasm] → ADP [cytoplasm] + Glycylproline [cytoplasm] + H+ [cytoplasm] + phosphate [cytoplasm]. Glycyl-L-proline transport via ABC system, encoded by g.26995.CDS.2848 or g.26995.CDS.611 or g.26995.CDS.393 or g.26995.CDS.271 or g.26995.CDS.936 or g.26995.CDS.21 or g.26995.CDS.378 or g.26995.CDS.642 or g.26995.CDS.292.
- H2O [extracellular] ⇌ H2O [cytoplasm]. H2O Transport via Diffusion, no gene assigned.
- Hexadecanoate (n-C16:0) [extracellular] ⇌ Hexadecanoate (n-C16:0) [cytoplasm]. Fatty Acid Transport via Diffusion, no gene assigned.
- ATP [cytoplasm] + H2O [cytoplasm] + Hg2+ [cytoplasm] → ADP [cytoplasm] + H+ [cytoplasm] + Hg2+ [extracellular] + phosphate [cytoplasm]. Mercury (Hg+2) ABC transporter, encoded by g.26995.CDS.2107 or g.26995.CDS.484 or g.26995.CDS.201 or g.26995.CDS.2814.
- Hypoxanthine [extracellular] ⇌ Hypoxanthine [cytoplasm]. Hypoxanthine Transport, encoded by g.26995.CDS.1271.
- H+ [extracellular] + (S)-lactate [extracellular] ⇌ H+ [cytoplasm] + (S)-lactate [cytoplasm]. L-Lactate Reversible Transport via Proton Symport, no gene assigned.
- H+ [extracellular] + Melibiose [extracellular] ⇌ H+ [cytoplasm] + Melibiose [cytoplasm]. Melibiose transport in via symport, reversible, encoded by g.26995.CDS.2161 or g.26995.CDS.2106 or g.26995.CDS.1535.
- ATP [cytoplasm] + H2O [cytoplasm] + L-methionyl-L-alanine [extracellular] → ADP [cytoplasm] + H+ [cytoplasm] + L-methionyl-L-alanine [cytoplasm] + phosphate [cytoplasm]. L-methionyl-L-alanine transport via ABC system, encoded by g.26995.CDS.2848 or g.26995.CDS.611 or g.26995.CDS.393 or g.26995.CDS.271 or g.26995.CDS.936 or g.26995.CDS.21 or g.26995.CDS.378 or g.26995.CDS.642 or g.26995.CDS.292.
- Menaquinone 7 [extracellular] → Menaquinone 7 [cytoplasm]. Menaquinone secretion (menaquinone 7), no gene assigned.
- H+ [cytoplasm] + Nicotinate [cytoplasm] ⇌ H+ [extracellular] + Nicotinate [extracellular]. Nicotinic acid transport by proton symport reversible, no gene assigned.
- H+ [extracellular] + Sodium [cytoplasm] ⇌ H+ [cytoplasm] + Sodium [extracellular]. Sodium Proton Antiporter (H:Na Is 1:1), encoded by (unknown gene and g.26995.CDS.2016) or g.26995.CDS.2016.
- Ammonium [extracellular] ⇌ Ammonium [cytoplasm]. Transport of Ammonium ion (EC 3.2.1.18), encoded by g.26995.CDS.654.
- O2 [extracellular] ⇌ O2 [cytoplasm]. O2 Transport (Diffusion), no gene assigned.
- octadecanoate (n-C18:0) [extracellular] ⇌ octadecanoate (n-C18:0) [cytoplasm]. Fatty Acid Transport via Diffusion, no gene assigned.
- H+ [extracellular] + Ornithine [extracellular] ⇌ H+ [cytoplasm] + Ornithine [cytoplasm]. orntithine reversible transport in via proton symport, no gene assigned.
- ATP [cytoplasm] + H2O [cytoplasm] + Lead [cytoplasm] → ADP [cytoplasm] + H+ [cytoplasm] + Lead [extracellular] + phosphate [cytoplasm]. Lead (Pb+2) ABC transporter, encoded by g.26995.CDS.2107 or g.26995.CDS.484 or g.26995.CDS.201 or g.26995.CDS.2814.
- 3 Sodium [extracellular] + phosphate [extracellular] → 3 Sodium [cytoplasm] + phosphate [cytoplasm]. PIt7ir, encoded by g.26995.CDS.386 or g.26995.CDS.1965.
- Sodium [extracellular] + (R)-Pantothenate [extracellular] → Sodium [cytoplasm] + (R)-Pantothenate [cytoplasm]. Pantothenate sodium symporter, encoded by g.26995.CDS.1006.
- Putrescine [cytoplasm] → Putrescine [extracellular]. putrescine excretion (cytosol to extracellular), no gene assigned.
- ATP [cytoplasm] + H2O [cytoplasm] + D-ribose [cytoplasm] → ADP [cytoplasm] + H+ [cytoplasm] + phosphate [cytoplasm] + D-ribose [extracellular]. D-ribose transport out via ABC system, encoded by unknown genes and (g.26995.CDS.276 or g.26995.CDS.544) and unknown gene.
- H+ [extracellular] + Riboflavin [extracellular] ⇌ H+ [cytoplasm] + Riboflavin [cytoplasm]. riboflavin transport in via proton symport reversible, encoded by g.26995.CDS.959.
- ATP [cytoplasm] + H2O [cytoplasm] + Siroheme [extracellular] → ADP [cytoplasm] + H+ [cytoplasm] + phosphate [cytoplasm] + Siroheme [cytoplasm]. Siroheme transport via ABC system, no gene assigned.
- H+ [extracellular] + Succinate [extracellular] ⇌ H+ [cytoplasm] + Succinate [cytoplasm]. succinate transport via proton symport, no gene assigned.
- H+ [cytoplasm] + Thiamin [extracellular] ⇌ H+ [extracellular] + Thiamin [cytoplasm]. Thiamine Transport in via Proton Antiport, no gene assigned.
- tetradecanoate (n-C14:0) [extracellular] ⇌ tetradecanoate (n-C14:0) [cytoplasm]. Tetradecanoate (Transport), no gene assigned.
- H+ [extracellular] + uracil [extracellular] ⇌ H+ [cytoplasm] + uracil [cytoplasm]. uracil transport in via proton symport reversible, encoded by g.26995.CDS.944.
- aldehydo-D-xylose [extracellular] ⇌ aldehydo-D-xylose [cytoplasm]. D-Xylose Reversible Transport, encoded by g.26995.CDS.2867 or g.26995.CDS.2982.
- ATP [cytoplasm] + H2O [cytoplasm] + sulfate [cytoplasm] → ADP [cytoplasm] + H+ [cytoplasm] + phosphate [cytoplasm] + sulfate [extracellular]. Active Transport, encoded by (g.26995.CDS.8 or g.26995.CDS.767) and unknown gene and g.26995.CDS.0 and unknown gene.
- Chloride [extracellular] ⇌ Chloride [cytoplasm]. Major Facilitator(MFS) TCDB:2.A.1.14.6, no gene assigned.
- N-acetyl-D-glucosamine [extracellular] + H+ [extracellular] ⇌ N-acetyl-D-glucosamine [cytoplasm] + H+ [cytoplasm]. acgam[c] transport via proton symport, no gene assigned.
- ATP [cytoplasm] + Co2+ [extracellular] + H2O [cytoplasm] → ADP [cytoplasm] + Co2+ [cytoplasm] + H+ [cytoplasm] + phosphate [cytoplasm]. Cobalt transport via ABC system, no gene assigned.
- meso-2,6-Diaminoheptanedioate [extracellular] + ATP [cytoplasm] + H2O [cytoplasm] → meso-2,6-Diaminoheptanedioate [cytoplasm] + ADP [cytoplasm] + H+ [cytoplasm] + phosphate [cytoplasm]. M-diaminopimelic acid ABC transport, no gene assigned.
- ATP [cytoplasm] + Dextrin [extracellular] + H2O [cytoplasm] → ADP [cytoplasm] + Dextrin [cytoplasm] + H+ [cytoplasm] + phosphate [cytoplasm]. Dextrin uptake via ABC transporter, no gene assigned.
- D-Galactose [extracellular] + Sodium [extracellular] ⇌ D-Galactose [cytoplasm] + Sodium [cytoplasm]. Galactose Transport via Sodium Symport, encoded by 536231.5.peg.659.
- D-Glucosamine [extracellular] + H+ [extracellular] ⇌ D-Glucosamine [cytoplasm] + H+ [cytoplasm]. glucosamine transport (proton symport), no gene assigned.
- ATP [cytoplasm] + H2O [cytoplasm] + Chicory inulin, 30 monosaccharide units (29 fru, 1 glc) on average [extracellular] → ADP [cytoplasm] + H+ [cytoplasm] + Chicory inulin, 30 monosaccharide units (29 fru, 1 glc) on average [cytoplasm] + phosphate [cytoplasm]. Inulin import through ABC transport system, no gene assigned.
- H+ [extracellular] + L-lysinium(1+) [extracellular] ⇌ H+ [cytoplasm] + L-lysinium(1+) [cytoplasm]. L-lysine reversible transport via proton symport, no gene assigned.
- ATP [cytoplasm] + H2O [cytoplasm] + Stachyose [extracellular] → ADP [cytoplasm] + H+ [cytoplasm] + phosphate [cytoplasm] + Stachyose [cytoplasm]. stachyose transport via ABC system (import), no gene assigned.
- H+ [extracellular] + Sucrose [extracellular] → H+ [cytoplasm] + Sucrose [cytoplasm]. sucrose transport in via proton symport, no gene assigned.
- Urea [extracellular] ⇌ Urea [cytoplasm]. Urea Transport via Facilitate Diffusion, no gene assigned.
- L-glutamate(1-) [extracellular] + Sodium [extracellular] → L-glutamate(1-) [cytoplasm] + Sodium [cytoplasm]. Major Facilitator (Mfs) Tcdb:2.A.18.6.3, encoded by 536231.5.peg.1456.
- N-acetylneuraminate [extracellular] + ATP [cytoplasm] + H2O [cytoplasm] → N-acetylneuraminate [cytoplasm] + ADP [cytoplasm] + H+ [cytoplasm] + phosphate [cytoplasm]. N-acetylneuraminic acid uptake via ABC transporter, encoded by 622312.4.peg.797 and 622312.4.peg.798 and 622312.4.peg.799.
- cytosine [extracellular] + H+ [extracellular] ⇌ cytosine [cytoplasm] + H+ [cytoplasm]. cytosine transport inout via proton symporter, encoded by 622312.4.peg.511.
- Dephospho-CoA [extracellular] + 2 H+ [extracellular] → Dephospho-CoA [cytoplasm] + 2 H+ [cytoplasm]. Dephospho-CoA transporter, irreversible, no gene assigned.
- 2 L-fucose [extracellular] + H+ [extracellular] ⇌ 2 L-fucose [cytoplasm] + H+ [cytoplasm]. L-fucose transport via proton symport (2 per proton), no gene assigned.
- ATP [cytoplasm] + H2O [cytoplasm] + (R)-Pantothenate [extracellular] → ADP [cytoplasm] + H+ [cytoplasm] + phosphate [cytoplasm] + (R)-Pantothenate [cytoplasm]. Pantothenate transport via ECF transporter, no gene assigned.
- H+ [cytoplasm] + propionate [cytoplasm] ⇌ H+ [extracellular] + propionate [extracellular]. Propionate transport via proton symport reversible, no gene assigned.
- Pyridoxal [extracellular] ⇌ Pyridoxal [cytoplasm]. Transport of Pyridoxal, no gene assigned.
- Sodium [extracellular] + L-proline [extracellular] → Sodium [cytoplasm] + L-proline [cytoplasm]. Na+/Proline-L Symporter, encoded by g.1744.peg.652.
- potassium [extracellular] ⇌ potassium [cytoplasm]. potassium transport via uniport reversible (facilitated diffusion), encoded by 536231.5.peg.1141 or 536231.5.peg.1669.
- H+ [extracellular] + potassium [cytoplasm] → H+ [cytoplasm] + potassium [extracellular]. potassium proton antiporter irreversible, encoded by (536231.5.peg.2431 and 536231.5.peg.2432) or (536231.5.peg.571 and 536231.5.peg.572).

Genes: g.26995.CDS.2848, g.26995.CDS.611, g.26995.CDS.393, g.26995.CDS.271, g.26995.CDS.936, g.26995.CDS.21, g.26995.CDS.378, g.26995.CDS.642, g.26995.CDS.292, g.26995.CDS.1994, g.26995.CDS.1522, g.26995.CDS.1676, g.26995.CDS.778, g.26995.CDS.1599, g.26995.CDS.276, g.26995.CDS.544, g.26995.CDS.470, g.26995.CDS.1856, g.26995.CDS.2986, g.26995.CDS.2729, g.26995.CDS.2107, g.26995.CDS.484, g.26995.CDS.201, g.26995.CDS.2814, g.26995.CDS.1271, g.26995.CDS.2161, g.26995.CDS.2106, g.26995.CDS.1535, g.26995.CDS.2016, g.26995.CDS.654, g.26995.CDS.386, g.26995.CDS.1965, g.26995.CDS.1006, g.26995.CDS.959, g.26995.CDS.944, g.26995.CDS.2867, g.26995.CDS.2982, g.26995.CDS.8, g.26995.CDS.767, g.26995.CDS.0, 536231.5.peg.659, 536231.5.peg.1141, 536231.5.peg.1669, 536231.5.peg.2431, 536231.5.peg.2432, 536231.5.peg.571, 536231.5.peg.572, 536231.5.peg.1456, 622312.4.peg.797, 622312.4.peg.798, 622312.4.peg.799, 622312.4.peg.511, g.1744.peg.652